# Biosynthesis of cofactors - Marinobacter metalliresistant (part 1 of 2)
KEGG pathway mmee01240
Organism: Marinobacter metalliresistant (Prokaryotes > Bacteria > other Gammaproteobacteria > Marinobacter)
The steps and any description are KEGG's general ones. This genome's genes are matched to them by orthology.
Class: Pathway map

## Heme biosynthesis, plants and bacteria, glutamate => heme (module M00121, complete in this genome)
1. L-Glutamate => L-Glutamyl-tRNA(Glu). tRNA(Glu) + L-Glutamate + ATP <=> L-Glutamyl-tRNA(Glu) + Diphosphate + AMP (R05578, EC 6.1.1.17). Catalysed by glutamyl-tRNA synthetase: gltX (NLK58_04950).
2. L-Glutamyl-tRNA(Glu) => (S)-4-Amino-5-oxopentanoate. L-Glutamyl-tRNA(Glu) + NADPH + H+ <=> (S)-4-Amino-5-oxopentanoate + tRNA(Glu) + NADP+ (R04109, EC 1.2.1.70). Catalysed by glutamyl-tRNA reductase: hemA (NLK58_18125).
3. (S)-4-Amino-5-oxopentanoate => 5-Aminolevulinate. 5-Aminolevulinate <=> (S)-4-Amino-5-oxopentanoate (R02272, EC 5.4.3.8). Catalysed by glutamate-1-semialdehyde 2,1-aminomutase: NLK58_01815, hemL (NLK58_16025).
4. 5-Aminolevulinate => Porphobilinogen. 2 5-Aminolevulinate <=> Porphobilinogen + 2 H2O (R00036, EC 4.2.1.24). Catalysed by porphobilinogen synthase: hemB (NLK58_11275).
5. Porphobilinogen => Hydroxymethylbilane. 4 Porphobilinogen + H2O <=> Hydroxymethylbilane + 4 Ammonia (R00084, EC 2.5.1.61). Catalysed by hydroxymethylbilane synthase: hemC (NLK58_15460).
6. Hydroxymethylbilane => Uroporphyrinogen III. Hydroxymethylbilane <=> Uroporphyrinogen III + H2O (R03165, EC 4.2.1.75). Catalysed by uroporphyrinogen-III synthase: NLK58_15455.
7. Uroporphyrinogen III => Coproporphyrinogen III. Uroporphyrinogen III <=> Coproporphyrinogen III + 4 CO2 (R03197, EC 4.1.1.37). Catalysed by uroporphyrinogen decarboxylase: hemE (NLK58_16840).
8. Coproporphyrinogen III => Protoporphyrinogen IX. Coproporphyrinogen III + Oxygen <=> Protoporphyrinogen IX + 2 CO2 + 2 H2O (R03220, EC 1.3.3.3). Catalysed by coproporphyrinogen III oxidase: hemF (NLK58_12895). Alternatively: Coproporphyrinogen III + 2 S-Adenosyl-L-methionine <=> Protoporphyrinogen IX + 2 CO2 + 2 L-Methionine + 2 5'-Deoxyadenosine (R06895, EC 1.3.98.3). Catalysed by oxygen-independent coproporphyrinogen III oxidase: hemN (NLK58_09070), hemN (NLK58_09190).
9. Protoporphyrinogen IX => Protoporphyrin. Protoporphyrinogen IX + 3 Acceptor <=> Protoporphyrin + 3 Reduced acceptor (R12605, EC 1.3.99.-). Catalysed by protoporphyrinogen IX oxidase: hemJ (NLK58_16040).
10. Protoporphyrin => Heme. Protoporphyrin + Fe2+ <=> Heme + 2 H+ (R00310, EC 4.98.1.1). Catalysed by protoporphyrin/coproporphyrin ferrochelatase: hemH (NLK58_02895).

## Pimeloyl-ACP biosynthesis, BioC-BioH pathway, malonyl-ACP => pimeloyl-ACP (module M00572, complete in this genome)
1. Malonyl-[acyl-carrier protein] => Malonyl-[acp] methyl ester. S-Adenosyl-L-methionine + Malonyl-[acyl-carrier protein] <=> S-Adenosyl-L-homocysteine + Malonyl-[acp] methyl ester (R09543, EC 2.1.1.197). Catalysed by malonyl-CoA O-methyltransferase: bioC (NLK58_06780).
2. Malonyl-[acp] methyl ester => 3-Ketoglutaryl-[acp] methyl ester. Malonyl-[acp] methyl ester + Malonyl-[acyl-carrier protein] <=> 3-Ketoglutaryl-[acp] methyl ester + CO2 + Acyl-carrier protein (R10115, EC 2.3.1.179, 2.3.1.41). Catalysed by 3-oxoacyl-[acyl-carrier-protein] synthase I: fabB (NLK58_09755), fabB (NLK58_18040); 3-oxoacyl-[acyl-carrier-protein] synthase II: fabF (NLK58_04810).
3. 3-Ketoglutaryl-[acp] methyl ester => 3-Hydroxyglutaryl-[acp] methyl ester. 3-Ketoglutaryl-[acp] methyl ester + NADPH + H+ <=> 3-Hydroxyglutaryl-[acp] methyl ester + NADP+ (R10116, EC 1.1.1.100). Catalysed by 3-oxoacyl-[acyl-carrier protein] reductase: fabG (NLK58_04820), NLK58_05540, NLK58_05635.
4. 3-Hydroxyglutaryl-[acp] methyl ester => Enoylglutaryl-[acp] methyl ester. 3-Hydroxyglutaryl-[acp] methyl ester <=> Enoylglutaryl-[acp] methyl ester + H2O (R10117, EC 4.2.1.59). Catalysed by 3-hydroxyacyl-[acyl-carrier-protein] dehydratase: fabZ (NLK58_20135).
5. Enoylglutaryl-[acp] methyl ester => Glutaryl-[acp] methyl ester. Enoylglutaryl-[acp] methyl ester + NADPH + H+ <=> Glutaryl-[acp] methyl ester + NADP+ (R10118, EC 1.3.1.10). Catalysed by enoyl-[acyl-carrier protein] reductase I: NLK58_03035.
6. Glutaryl-[acp] methyl ester => 3-Ketopimeloyl-[acp] methyl ester. Glutaryl-[acp] methyl ester + Malonyl-[acyl-carrier protein] <=> 3-Ketopimeloyl-[acp] methyl ester + CO2 + Acyl-carrier protein (R10119, EC 2.3.1.179, 2.3.1.41). Catalysed by 3-oxoacyl-[acyl-carrier-protein] synthase I: fabB; 3-oxoacyl-[acyl-carrier-protein] synthase II: fabF.
7. 3-Ketopimeloyl-[acp] methyl ester => 3-Hydroxypimeloyl-[acp] methyl ester. 3-Ketopimeloyl-[acp] methyl ester + NADPH + H+ <=> 3-Hydroxypimeloyl-[acp] methyl ester + NADP+ (R10120, EC 1.1.1.100). Catalysed by 3-oxoacyl-[acyl-carrier protein] reductase: fabG, NLK58_05540, NLK58_05635.
8. 3-Hydroxypimeloyl-[acp] methyl ester => Enoylpimeloyl-[acp] methyl ester. 3-Hydroxypimeloyl-[acp] methyl ester <=> Enoylpimeloyl-[acp] methyl ester + H2O (R10121, EC 4.2.1.59). Catalysed by 3-hydroxyacyl-[acyl-carrier-protein] dehydratase: fabZ.
9. Enoylpimeloyl-[acp] methyl ester => Pimeloyl-[acyl-carrier protein] methyl ester. Enoylpimeloyl-[acp] methyl ester + NADPH + H+ <=> Pimeloyl-[acyl-carrier protein] methyl ester + NADP+ (R10122, EC 1.3.1.10). Catalysed by enoyl-[acyl-carrier protein] reductase I: NLK58_03035.
10. Pimeloyl-[acyl-carrier protein] methyl ester => Pimeloyl-[acyl-carrier protein]. Pimeloyl-[acyl-carrier protein] methyl ester + H2O <=> Pimeloyl-[acyl-carrier protein] + Methanol (R09725, EC 3.1.1.85). Catalysed by pimeloyl-[acyl-carrier protein] methyl ester esterase: NLK58_06785.

## Ubiquinone biosynthesis, prokaryotes, chorismate (+ polyprenyl-PP) => ubiquinol (module M00117, complete in this genome)
1. Chorismate <=> 4-Hydroxybenzoate. 4-Hydroxybenzoate + Pyruvate <=> Chorismate (R01302, EC 4.1.3.40). Catalysed by chorismate lyase: NLK58_11355.
2. 4-Hydroxybenzoate + all-trans-Polyprenyl diphosphate => 4-Hydroxy-3-polyprenylbenzoate. all-trans-Polyprenyl diphosphate + 4-Hydroxybenzoate <=> 4-Hydroxy-3-polyprenylbenzoate + Diphosphate (R05000, EC 2.5.1.39). Catalysed by 4-hydroxybenzoate polyprenyltransferase: ubiA (NLK58_11360).
3. 4-Hydroxy-3-polyprenylbenzoate => 2-Polyprenylphenol. 2-Polyprenylphenol + CO2 <=> 4-Hydroxy-3-polyprenylbenzoate (R04985, EC 4.1.1.98). Catalysed by 4-hydroxy-3-polyprenylbenzoate decarboxylase: ubiD (NLK58_15435); flavin prenyltransferase: NLK58_17960.
4. 2-Polyprenylphenol => 2-Polyprenyl-6-hydroxyphenol. 2-Polyprenylphenol + NADPH + H+ + Oxygen <=> 2-Polyprenyl-6-hydroxyphenol + NADP+ + H2O (R08768, EC 1.14.13.240). Catalysed by 2-polyprenylphenol 6-hydroxylase: NLK58_10635.
5. 2-Polyprenyl-6-hydroxyphenol => 2-Polyprenyl-6-methoxyphenol. 2-Polyprenyl-6-hydroxyphenol + S-Adenosyl-L-methionine <=> 2-Polyprenyl-6-methoxyphenol + S-Adenosyl-L-homocysteine (R08769, EC 2.1.1.222). Catalysed by 2-polyprenyl-6-hydroxyphenyl methylase / 3-demethylubiquinone-9 3-methyltransferase: ubiG (NLK58_20370).
6. 2-Polyprenyl-6-methoxyphenol => 2-Methoxy-6-all-trans-polyprenyl-1,4-benzoquinol. 2-Polyprenyl-6-methoxyphenol + Oxygen <=> 2-Methoxy-6-all-trans-polyprenyl-1,4-benzoquinol + H2O (R12658, EC 1.14.13.-). Catalysed by 2-octaprenyl-6-methoxyphenol hydroxylase: ubiH (NLK58_10640).
7. 2-Methoxy-6-all-trans-polyprenyl-1,4-benzoquinol => 5-Methoxy-2-methyl-3-(all-trans-polyprenyl)benzene-1,4-diol. S-Adenosyl-L-methionine + 2-Methoxy-6-all-trans-polyprenyl-1,4-benzoquinol <=> S-Adenosyl-L-homocysteine + 5-Methoxy-2-methyl-3-(all-trans-polyprenyl)benzene-1,4-diol (R09737, EC 2.1.1.201). Catalysed by demethylmenaquinone methyltransferase / 2-methoxy-6-polyprenyl-1,4-benzoquinol methylase: ubiE (NLK58_10585).
8. 5-Methoxy-2-methyl-3-(all-trans-polyprenyl)benzene-1,4-diol => 3-Demethylubiquinol. 5-Methoxy-2-methyl-3-(all-trans-polyprenyl)benzene-1,4-diol + Reduced acceptor + Oxygen <=> 3-Demethylubiquinol + Acceptor + H2O (R12067, EC 1.14.99.60). Catalysed by 3-demethoxyubiquinol 3-hydroxylase: NLK58_11500.
9. 3-Demethylubiquinol => Ubiquinol. S-Adenosyl-L-methionine + 3-Demethylubiquinol <=> S-Adenosyl-L-homocysteine + Ubiquinol (R12657, EC 2.1.1.64). Catalysed by 2-polyprenyl-6-hydroxyphenyl methylase / 3-demethylubiquinone-9 3-methyltransferase: ubiG.

## Siroheme biosynthesis, glutamyl-tRNA => siroheme (module M00846, complete in this genome)
1. L-Glutamyl-tRNA(Glu) => (S)-4-Amino-5-oxopentanoate. Reaction R04109 (hemA), as in step 2 of module M00121.
2. (S)-4-Amino-5-oxopentanoate => 5-Aminolevulinate. Reaction R02272 (NLK58_01815, hemL), as in step 3 of module M00121.
3. 5-Aminolevulinate => Porphobilinogen. Reaction R00036 (hemB), as in step 4 of module M00121.
4. Porphobilinogen => Hydroxymethylbilane. Reaction R00084 (hemC), as in step 5 of module M00121.
5. Hydroxymethylbilane => Uroporphyrinogen III. Reaction R03165 (NLK58_15455), as in step 6 of module M00121.
6. Uroporphyrinogen III => Precorrin 2. 2 S-Adenosyl-L-methionine + Uroporphyrinogen III <=> 2 S-Adenosyl-L-homocysteine + Precorrin 2 (R03194, EC 2.1.1.107). Catalysed by uroporphyrin-III C-methyltransferase / precorrin-2 dehydrogenase / sirohydrochlorin ferrochelatase: cobA (NLK58_09660); uroporphyrin-III C-methyltransferase: cobA (NLK58_03055); uroporphyrin-III C-methyltransferase: NLK58_15450.
7. Precorrin 2 => Sirohydrochlorin. Precorrin 2 + NAD+ <=> Sirohydrochlorin + NADH + H+ (R03947, EC 1.3.1.76). Catalysed by uroporphyrin-III C-methyltransferase / precorrin-2 dehydrogenase / sirohydrochlorin ferrochelatase: cobA.
8. Sirohydrochlorin => Siroheme. Siroheme + 2 H+ <=> Fe2+ + Sirohydrochlorin (R02864, EC 4.99.1.4). Catalysed by uroporphyrin-III C-methyltransferase / precorrin-2 dehydrogenase / sirohydrochlorin ferrochelatase: cobA.

## Ubiquinone biosynthesis, O2-independent, prokaryotes, chorismate (+ polyprenyl-PP) => ubiquinol (module M00989, complete in this genome)
1. Chorismate <=> 4-Hydroxybenzoate. Reaction R01302 (NLK58_11355), as in step 1 of module M00117.
2. 4-Hydroxybenzoate + all-trans-Polyprenyl diphosphate => 4-Hydroxy-3-polyprenylbenzoate. Reaction R05000 (ubiA), as in step 2 of module M00117.
3. 4-Hydroxy-3-polyprenylbenzoate => 2-Polyprenylphenol. Reaction R04985 (ubiD, NLK58_17960), as in step 3 of module M00117.
4. 2-Polyprenylphenol => 2-Polyprenyl-6-hydroxyphenol. 2-Polyprenylphenol + Prephenate + Acceptor <=> 2-Polyprenyl-6-hydroxyphenol + Phenylpyruvate + CO2 + Reduced acceptor (R13439, EC 1.97.1.15). Catalysed by 2-(all-trans-polyprenyl)phenol 6-hydroxylase (prephenate) UbiU: NLK58_09170; 2-(all-trans-polyprenyl)phenol 6-hydroxylase (prephenate) UbiV: NLK58_09165.
5. 2-Polyprenyl-6-hydroxyphenol => 2-Polyprenyl-6-methoxyphenol. Reaction R08769 (ubiG), as in step 5 of module M00117.
6. 2-Polyprenyl-6-methoxyphenol => 2-Methoxy-6-all-trans-polyprenyl-1,4-benzoquinol. 2-Polyprenyl-6-methoxyphenol + Prephenate + Acceptor <=> 2-Methoxy-6-all-trans-polyprenyl-1,4-benzoquinol + Phenylpyruvate + CO2 + Reduced acceptor (R13440, EC 1.97.1.15). Catalysed by 2-(all-trans-polyprenyl)phenol 6-hydroxylase (prephenate) UbiU: NLK58_09170; 2-(all-trans-polyprenyl)phenol 6-hydroxylase (prephenate) UbiV: NLK58_09165.
7. 2-Methoxy-6-all-trans-polyprenyl-1,4-benzoquinol => 5-Methoxy-2-methyl-3-(all-trans-polyprenyl)benzene-1,4-diol. Reaction R09737 (ubiE), as in step 7 of module M00117.
8. 5-Methoxy-2-methyl-3-(all-trans-polyprenyl)benzene-1,4-diol => 3-Demethylubiquinol. 5-Methoxy-2-methyl-3-(all-trans-polyprenyl)benzene-1,4-diol + Prephenate + Acceptor <=> 3-Demethylubiquinol + Phenylpyruvate + CO2 + Reduced acceptor (R13441, EC 1.97.1.15). Catalysed by 2-(all-trans-polyprenyl)phenol 6-hydroxylase (prephenate) UbiU: NLK58_09170; 2-(all-trans-polyprenyl)phenol 6-hydroxylase (prephenate) UbiV: NLK58_09165.
9. 3-Demethylubiquinol => Ubiquinol. Reaction R12657 (ubiG), as in step 9 of module M00117.

## Tetrahydrofolate biosynthesis, GTP => THF (module M00126, complete in this genome)
1. GTP => Formamidopyrimidine nucleoside triphosphate. GTP + H2O <=> Formamidopyrimidine nucleoside triphosphate (R00428, EC 3.5.4.16). Catalysed by GTP cyclohydrolase IA: folE (NLK58_13960).
2. Formamidopyrimidine nucleoside triphosphate => 2,5-Diaminopyrimidine nucleoside triphosphate. Formamidopyrimidine nucleoside triphosphate + H2O <=> 2,5-Diaminopyrimidine nucleoside triphosphate + Formate (R05046, EC 3.5.4.16). Catalysed by GTP cyclohydrolase IA: folE.
3. 2,5-Diaminopyrimidine nucleoside triphosphate <=> 2,5-Diamino-6-(5'-triphosphoryl-3',4'-trihydroxy-2'-oxopentyl)-amino-4-oxopyrimidine (R05048, EC 3.5.4.16). Catalysed by GTP cyclohydrolase IA: folE.
4. 2,5-Diamino-6-(5'-triphosphoryl-3',4'-trihydroxy-2'-oxopentyl)-amino-4-oxopyrimidine => 7,8-Dihydroneopterin 3'-triphosphate. 7,8-Dihydroneopterin 3'-triphosphate + H2O <=> 2,5-Diamino-6-(5'-triphosphoryl-3',4'-trihydroxy-2'-oxopentyl)-amino-4-oxopyrimidine (R04639, EC 3.5.4.16). Catalysed by GTP cyclohydrolase IA: folE.
5. 7,8-Dihydroneopterin 3'-triphosphate => Dihydroneopterin phosphate. Reaction R04638. No gene is listed for this step.
6. Dihydroneopterin phosphate => 7,8-Dihydroneopterin. Reaction R04621. No gene is listed for this step.
Alternative to steps 5-6: 7,8-Dihydroneopterin 3'-triphosphate => 7,8-Dihydroneopterin. 7,8-Dihydroneopterin 3'-triphosphate + 3 H2O <=> 7,8-Dihydroneopterin + 3 Orthophosphate (R04620, EC 3.1.3.1). Catalysed by alkaline phosphatase: NLK58_07160, NLK58_07165; alkaline phosphatase D: family.
7. 7,8-Dihydroneopterin => 6-(Hydroxymethyl)-7,8-dihydropterin. 7,8-Dihydroneopterin <=> Glycolaldehyde + 6-(Hydroxymethyl)-7,8-dihydropterin (R03504, EC 4.1.2.25). Catalysed by 7,8-dihydroneopterin aldolase/epimerase/oxygenase: NLK58_15920.
8. 6-(Hydroxymethyl)-7,8-dihydropterin => 6-Hydroxymethyl-7,8-dihydropterin diphosphate. ATP + 6-(Hydroxymethyl)-7,8-dihydropterin <=> AMP + 6-Hydroxymethyl-7,8-dihydropterin diphosphate (R03503, EC 2.7.6.3). Catalysed by 2-amino-4-hydroxy-6-hydroxymethyldihydropteridine diphosphokinase: folK (NLK58_15925), folK (NLK58_15945).
9. From the product of step 7: 6-(Hydroxymethyl)-7,8-dihydropterin => Dihydropteroate. 6-(Hydroxymethyl)-7,8-dihydropterin + 4-Aminobenzoate <=> Dihydropteroate + H2O (R03066, EC 2.5.1.15). Catalysed by dihydropteroate synthase: folP (NLK58_10215).
10. From the product of step 8: 6-Hydroxymethyl-7,8-dihydropterin diphosphate => Dihydropteroate. 6-Hydroxymethyl-7,8-dihydropterin diphosphate + 4-Aminobenzoate <=> Diphosphate + Dihydropteroate (R03067, EC 2.5.1.15). Catalysed by dihydropteroate synthase: folP.
11. Dihydropteroate => Dihydrofolate. ATP + Dihydropteroate + L-Glutamate <=> ADP + Orthophosphate + Dihydrofolate (R02237, EC 6.3.2.12, 6.3.2.17). Catalysed by dihydrofolate synthase / folylpolyglutamate synthase: folC (NLK58_03100).
12. Dihydrofolate <=> Tetrahydrofolate. Tetrahydrofolate + NAD+ <=> Dihydrofolate + NADH + H+ (R00936, EC 1.5.1.3). Catalysed by dihydrofolate reductase: NLK58_17825. Alternatively: Tetrahydrofolate + NADP+ <=> Dihydrofolate + NADPH + H+ (R00939, EC 1.5.1.3). Catalysed by dihydrofolate reductase: NLK58_17825.

## Pyridoxal phosphate biosynthesis, erythrose-4P => pyridoxal-P (module M00124, complete in this genome)
1. D-Erythrose 4-phosphate <=> 4-Phospho-D-erythronate. D-Erythrose 4-phosphate + NAD+ + H2O <=> 4-Phospho-D-erythronate + NADH + H+ (R01825, EC 1.2.1.72). Catalysed by D-erythrose 4-phosphate dehydrogenase: gap (NLK58_08705).
2. 4-Phospho-D-erythronate <=> 2-Oxo-3-hydroxy-4-phosphobutanoate. 4-Phospho-D-erythronate + NAD+ <=> 2-Oxo-3-hydroxy-4-phosphobutanoate + NADH + H+ (R04210, EC 1.1.1.290). Catalysed by erythronate-4-phosphate dehydrogenase: pdxB (NLK58_04245).
3. 2-Oxo-3-hydroxy-4-phosphobutanoate <=> O-Phospho-4-hydroxy-L-threonine. O-Phospho-4-hydroxy-L-threonine + 2-Oxoglutarate <=> 2-Oxo-3-hydroxy-4-phosphobutanoate + L-Glutamate (R05085, EC 2.6.1.52). Catalysed by phosphoserine aminotransferase: serC (NLK58_00790), serC (NLK58_09010).
4. O-Phospho-4-hydroxy-L-threonine => 2-Amino-3-oxo-4-phosphonooxybutyrate. O-Phospho-4-hydroxy-L-threonine + NAD+ <=> 2-Amino-3-oxo-4-phosphonooxybutyrate + NADH + H+ (R05681, EC 1.1.1.262). Catalysed by 4-hydroxythreonine-4-phosphate dehydrogenase: pdxA (NLK58_11010).
5. 2-Amino-3-oxo-4-phosphonooxybutyrate => 3-Amino-2-oxopropyl phosphate. 2-Amino-3-oxo-4-phosphonooxybutyrate <=> 3-Amino-2-oxopropyl phosphate + CO2 (R07406, EC 1.1.1.262). Catalysed by 4-hydroxythreonine-4-phosphate dehydrogenase: pdxA.
6. 3-Amino-2-oxopropyl phosphate => Pyridoxine phosphate. 3-Amino-2-oxopropyl phosphate + 1-Deoxy-D-xylulose 5-phosphate <=> Pyridoxine phosphate + Orthophosphate + 2 H2O (R05838, EC 2.6.99.2). Catalysed by pyridoxine 5-phosphate synthase: pdxJ (NLK58_18500).
7. Pyridoxine phosphate => Pyridoxal phosphate. Pyridoxine phosphate + Oxygen <=> Hydrogen peroxide + Pyridoxal phosphate (R00278, EC 1.4.3.5). Catalysed by pyridoxamine 5'-phosphate oxidase: pdxH (NLK58_12225).

## Pyrimidine ribonucleotide biosynthesis, UMP => UDP/UTP,CDP/CTP (module M00052, complete in this genome)
1. UMP <=> UDP. ATP + UMP <=> ADP + UDP (R00158, EC 2.7.4.22). Catalysed by uridylate kinase: pyrH (NLK58_20090).
2. UDP <=> UTP. ATP + UDP <=> ADP + UTP (R00156, EC 2.7.4.6). Catalysed by nucleoside-diphosphate kinase: ndk (NLK58_01355).
3. UTP => CTP. ATP + UTP + Ammonia <=> ADP + Orthophosphate + CTP (R00571, EC 6.3.4.2). Catalysed by CTP synthase: NLK58_00155. Alternatively: ATP + UTP + L-Glutamine + H2O <=> ADP + Orthophosphate + CTP + L-Glutamate (R00573, EC 6.3.4.2). Catalysed by CTP synthase: NLK58_00155.
4. CTP <=> CDP. ATP + CDP <=> ADP + CTP (R00570, EC 2.7.4.6). Catalysed by nucleoside-diphosphate kinase: ndk.

## NAD biosynthesis, aspartate => quinolinate => NAD (module M00115, complete in this genome)
1. L-Aspartate => Iminoaspartate. L-Aspartate + Oxygen <=> Iminoaspartate + Hydrogen peroxide (R00481, EC 1.4.3.16). Catalysed by L-aspartate oxidase: nadB (NLK58_18435).
2. Iminoaspartate => Quinolinate. Quinolinate + 2 H2O + Orthophosphate <=> Iminoaspartate + Glycerone phosphate (R04292, EC 2.5.1.72). Catalysed by quinolinate synthase: nadA (NLK58_03860).
3. Quinolinate => Nicotinate D-ribonucleotide. Nicotinate D-ribonucleotide + Diphosphate + CO2 <=> Quinolinate + 5-Phospho-alpha-D-ribose 1-diphosphate (R03348, EC 2.4.2.19). Catalysed by nicotinate-nucleotide pyrophosphorylase (carboxylating): nadC (NLK58_00320).
4. Nicotinate D-ribonucleotide => Deamino-NAD+. ATP + Nicotinate D-ribonucleotide <=> Diphosphate + Deamino-NAD+ (R03005, EC 2.7.7.18). Catalysed by nicotinate-nucleotide adenylyltransferase: nadD (NLK58_17890).
5. Deamino-NAD+ => NAD+. ATP + Deamino-NAD+ + L-Glutamine + H2O <=> AMP + Diphosphate + NAD+ + L-Glutamate (R00257, EC 6.3.5.1). Catalysed by NAD+ synthase (glutamine-hydrolysing): NLK58_17500.

## Coenzyme A biosynthesis, pantothenate => CoA (module M00120, complete in this genome)
1. Pantothenate => D-4'-Phosphopantothenate. ATP + Pantothenate <=> ADP + D-4'-Phosphopantothenate (R03018, EC 2.7.1.33). Catalysed by type III pantothenate kinase: NLK58_16115.
2. D-4'-Phosphopantothenate => (R)-4'-Phosphopantothenoyl-L-cysteine. CTP + D-4'-Phosphopantothenate + L-Cysteine <=> CMP + Diphosphate + (R)-4'-Phosphopantothenoyl-L-cysteine (R04231, EC 6.3.2.5). Catalysed by phosphopantothenoylcysteine decarboxylase / phosphopantothenate---cysteine ligase: coaBC (NLK58_11205).
3. (R)-4'-Phosphopantothenoyl-L-cysteine => Pantetheine 4'-phosphate. (R)-4'-Phosphopantothenoyl-L-cysteine <=> Pantetheine 4'-phosphate + CO2 (R03269, EC 4.1.1.36). Catalysed by phosphopantothenoylcysteine decarboxylase / phosphopantothenate---cysteine ligase: coaBC.
4. Pantetheine 4'-phosphate => Dephospho-CoA. ATP + Pantetheine 4'-phosphate <=> Diphosphate + Dephospho-CoA (R03035, EC 2.7.7.3). Catalysed by pantetheine-phosphate adenylyltransferase: coaD (NLK58_11260).
5. Dephospho-CoA => CoA. ATP + Dephospho-CoA <=> ADP + CoA (R00130, EC 2.7.1.24). Catalysed by dephospho-CoA kinase: coaE (NLK58_06440).

## Biotin biosynthesis, pimeloyl-ACP/CoA => biotin (module M00123, complete in this genome)
1. Pimeloyl-[acyl-carrier protein] => 8-Amino-7-oxononanoate. Pimeloyl-[acyl-carrier protein] + L-Alanine <=> 8-Amino-7-oxononanoate + Acyl-carrier protein + CO2 (R10124, EC 2.3.1.47). Catalysed by 8-amino-7-oxononanoate synthase: bioF (NLK58_06790).
2. New starting compound: Pimeloyl-CoA => 8-Amino-7-oxononanoate. Pimeloyl-CoA + L-Alanine <=> 8-Amino-7-oxononanoate + CoA + CO2 (R03210, EC 2.3.1.47). Catalysed by 8-amino-7-oxononanoate synthase: bioF.
3. 8-Amino-7-oxononanoate => 7,8-Diaminononanoate. S-Adenosyl-L-methionine + 8-Amino-7-oxononanoate <=> S-Adenosyl-4-methylthio-2-oxobutanoate + 7,8-Diaminononanoate (R03231, EC 2.6.1.62). Catalysed by adenosylmethionine---8-amino-7-oxononanoate aminotransferase: NLK58_08765.
4. 7,8-Diaminononanoate => Dethiobiotin. ATP + 7,8-Diaminononanoate + CO2 <=> ADP + Orthophosphate + Dethiobiotin (R03182, EC 6.3.3.3). Catalysed by dethiobiotin synthetase: bioD (NLK58_06775).
5. Dethiobiotin => Biotin. Dethiobiotin + Sulfur donor + 2 S-Adenosyl-L-methionine + 2 e- + 2 H+ <=> Biotin + 2 L-Methionine + 2 5'-Deoxyadenosine (R01078, EC 2.8.1.6). Catalysed by biotin synthase: bioB (NLK58_06795).
